AGORA2 Klebsiella pneumoniae subsp pneumoniae 12 3578: Cell wall biosynthesis
Organism: Klebsiella pneumoniae subsp pneumoniae 12 3578
38 reactions and 38 genes.
Reactions are grouped by the subsystem they have in other AGORA2 strains.

- CMP + 2 H+ + Plasmenylethanolamine <=> 1-Alkenyl-2-acylglycerol + CDP-ethanolamine(1-) in the cytoplasm. R07384, encoded by WP_004204335.1 or J175_RS0125190.
- Ethanolamine => Acetaldehyde + Ammonium in the cytoplasm. Ethanolamine ammonia-lyase (EC 4.3.1.7), encoded by J175_RS0123535 or J175_RS0123530 or J175_RS0103450 or WP_004150804.1.
- Ethanolamine + phosphate => (2-Aminoethyl)phosphonate + Hydrogen peroxide in the cytoplasm. Ethanolamine phosphorylase (EC 4.99.1.-), encoded by J175_RS0105490 or J175_RS0113155 or J175_RS0105175.
- Acetyl-CoA + D-Glucosamine 1-phosphate => N-Acetyl-D-glucosamine 1-phosphate + CoA + H+ in the cytoplasm. glucosamine-1-phosphate N-acetyltransferase (EC 2.3.1.157), encoded by 1306950.3.1916_5_4.peg.
- ATP + Ammonium + Undecaprenyl-diphospho-N-acetylmuramoyl-(N-acetylglucosamine)-L-alanyl-D-glutamyl-L-lysyl-D-alanyl-D-alanine => ADP + H+ + phosphate + Undecaprenyl-diphospho-N-acetylmuramoyl-(N-acetylglucosamine)-L-alanyl-D-glutaminyl-L-lysyl-D-alanyl-D-alanine in the cytoplasm. glutamine synthetase (uaaAgld) (EC 6.3.1.2), encoded by J175_RS0111605.
- Glycerol 3-phosphate + fa6coa,Iso-C16:0 CoA Isohexadecanoyl-CoA <=> 1-hexadecanoyl-sn-glycerol 3-phosphate + CoA in the cytoplasm. Hexadecanoyl(palmitoyl)-glycerol-3-phosphate O-acyltransferase, encoded by J175_RS0115000 or WP_004205257.1 or (J175_RS0110445 and J175_RS0121215).
- D-Glucosamine 1-phosphate <=> D-Glucosamine 6-phosphate in the cytoplasm. phosphoglucosamine mutase (EC 5.4.2.10), encoded by 1306950.3.2481_3.peg.
- Glycerol 3-phosphate + Stearoyl-CoA (n-C18:0CoA) => 1-octadecanoyl-sn-glycerol 3-phosphate + CoA in the cytoplasm. Stearoyl-glycerol-3-phosphate O-acyltransferase, encoded by J175_RS0115000 or WP_004205257.1 or (J175_RS0121215 and J175_RS0110445).
- Glycerol 3-phosphate + Tetradecanoyl-CoA (n-C14:0CoA) <=> 1-tetradecanoyl-sn-glycerol 3-phosphate + CoA in the cytoplasm. Tetradecanoyl-CoA(myristoyl)-glycerol-3-phosphate O-acyltransferase, encoded by J175_RS0115000 or WP_004205257.1 or (J175_RS0110445 and J175_RS0121215).
- dTDP-4-dehydro-6-deoxy-alpha-D-glucose(2-) + L-glutamate => 2-Oxoglutarate + dTDP-4-amino-4,6-dideoxy-D-galactose in the cytoplasm. dTDP-4-amino-4,6-dideoxy-D-glucose transaminase (EC 2.6.1.59), encoded by J175_RS0107315.
- Acetyl-CoA + dTDP-4-amino-4,6-dideoxy-D-galactose => CoA + dTDP-4-acetamido-4,6-dideoxy-D-galactose + H+ in the cytoplasm. dTDP-4-amino-4,6-dideoxy-D-glucose acetyltransferase (EC 2.3.1.210), encoded by J175_RS0107320.
- dTDP-4-dehydro-6-deoxy-alpha-D-glucose(2-) => dTDP-4-dehydro-6-deoxy-L-mannose(2-) in the cytoplasm. DTDP-4-Dehydrorhamnose 3, 5-Epimerase (EC 5.1.3.13), no gene assigned.
- Myristoyllipoteichoic acid (n=24), linked, unsubstituted + 24 UDP-N-acetyl-alpha-D-glucosamine(2-) <=> 24 H+ + Myristoyllipoteichoic acid (n=24), linked, N-acetyl-D-glucosamine + 24 UDP in the cytoplasm. myristoyl-lipoteichoic acid synthesis (n=24), linked, N-acetylglucosamine substituted (EC 2.7.8.-), encoded by J175_RS0107350.
- Palmitoyllipoteichoic acid (n=24), linked, unsubstituted + 24 UDP-N-acetyl-alpha-D-glucosamine(2-) <=> 24 H+ + Palmitoyllipoteichoic acid (n=24), linked, N-acetyl-D-glucosamine + 24 UDP in the cytoplasm. palmitoyl-lipoteichoic acid synthesis (n=24), linked, N-acetylglucosamine substituted (EC 2.7.8.-), encoded by J175_RS0107350.
- Stearoyllipoteichoic acid (n=24), linked, unsubstituted + 24 UDP-N-acetyl-alpha-D-glucosamine(2-) <=> 24 H+ + Stearoyllipoteichoic acid (n=24), linked, N-acetyl-D-glucosamine + 24 UDP in the cytoplasm. stearoyl-lipoteichoic acid synthesis (n=24), linked, N-acetylglucosamine substituted (EC 2.7.8.-), encoded by J175_RS0107350.
- Anteisopentadecanoyllipoteichoic acid (n=24), linked, unsubstituted + 24 UDP-N-acetyl-alpha-D-glucosamine(2-) <=> Anteisopentadecanoyllipoteichoic acid (n=24), linked, N-acetyl-D-glucosamine + 24 H+ + 24 UDP in the cytoplasm. anteisopentadecanoyl-lipoteichoic acid synthesis (n=24), linked, N-acetylglucosamine substituted (EC 2.7.8.-), encoded by J175_RS0107350.
- Anteisoheptadecanoyllipoteichoic acid (n=24), linked, unsubstituted + 24 UDP-N-acetyl-alpha-D-glucosamine(2-) <=> Anteisoheptadecanoyllipoteichoic acid (n=24), linked, N-acetyl-D-glucosamine + 24 H+ + 24 UDP in the cytoplasm. anteisoheptadecanoyl-lipoteichoic acid synthesis (n=24), linked, N-acetylglucosamine substituted (EC 2.7.8.-), encoded by J175_RS0107350.
- Isotetradecanoyllipoteichoic acid (n=24), linked, unsubstituted + 24 UDP-N-acetyl-alpha-D-glucosamine(2-) <=> 24 H+ + Isotetradecanoyllipoteichoic acid (n=24), linked, N-acetyl-D-glucosamine + 24 UDP in the cytoplasm. isotetradecanoyl-lipoteichoic acid synthesis (n=24), linked, N-acetylglucosamine substituted (EC 2.7.8.-), encoded by J175_RS0107350.
- Isopentadecanoyllipoteichoic acid (n=24), linked, unsubstituted + 24 UDP-N-acetyl-alpha-D-glucosamine(2-) <=> 24 H+ + Isopentadecanoyllipoteichoic acid (n=24), linked, N-acetyl-D-glucosamine + 24 UDP in the cytoplasm. isopentadecanoyl-lipoteichoic acid synthesis (n=24), linked, N-acetylglucosamine substituted (EC 2.7.8.-), encoded by J175_RS0107350.
- Isohexadecanoyllipoteichoic acid (n=24), linked, unsubstituted + 24 UDP-N-acetyl-alpha-D-glucosamine(2-) <=> 24 H+ + Isohexadecanoyllipoteichoic acid (n=24), linked, N-acetyl-D-glucosamine + 24 UDP in the cytoplasm. isohexadecanoyl-lipoteichoic acid synthesis (n=24), linked, N-acetylglucosamine substituted (EC 2.7.8.-), encoded by J175_RS0107350.
- Isoheptadecanoyllipoteichoic acid (n=24), linked, unsubstituted + 24 UDP-N-acetyl-alpha-D-glucosamine(2-) <=> 24 H+ + Isoheptadecanoyllipoteichoic acid (n=24), linked, N-acetyl-D-glucosamine + 24 UDP in the cytoplasm. isoheptadecanoyl-lipoteichoic acid synthesis (n=24), linked, N-acetylglucosamine substituted (EC 2.7.8.-), encoded by J175_RS0107350.
- H+ + NADPH + UDP-N-acetyl-3-O-(1-carboxyvinyl)-D-glucosamine => NADP+ + UDP-N-acetylmuramate in the cytoplasm. UDP-N-acetylenolpyruvoylglucosamine reductase (EC 1.1.1.158), encoded by J175_RS0128205 or WP_017901455.1.
- L-alanine + ATP + UDP-N-acetylmuramate => ADP + H+ + phosphate + UDP-N-acetylmuramoyl-L-alanine in the cytoplasm. UDP-N-acetylmuramoyl-L-alanine synthetase (EC 6.3.2.8), encoded by J175_RS0125170 or WP_004886117.1 or WP_004206045.1.
- ATP + D-Glutamate + UDP-N-acetylmuramoyl-L-alanine => ADP + H+ + phosphate + UDP-N-acetylmuramoyl-L-alanyl-D-glutamate in the cytoplasm. UDP-N-acetylmuramoyl-L-alanyl-D-glutamate synthetase (EC 6.3.2.9), encoded by J175_RS0125185.
- ATP + L-lysine + UDP-N-acetylmuramoyl-L-alanyl-D-glutamate <=> ADP + H+ + phosphate + UDP-N-acetylmuramoyl-L-alanyl-alpha-D-glutamyl-L-lysine in the cytoplasm. UDP-N-acetylmuramoyl-L-alanyl-D-glutamate:L-lysine ligase, encoded by J175_RS0111000 or WP_017899787.1.
- meso-2,6-Diaminoheptanedioate + ATP + UDP-N-acetylmuramoyl-L-alanyl-D-glutamate => ADP + H+ + phosphate + UDP-N-acetylmuramoyl-L-alanyl-D-gamma-glutamyl-meso-2,6-diaminopimelate in the cytoplasm. UDP-N-acetylmuramoyl-L-alanyl-D-glutamyl-meso-2,6-diaminopimelate synthetase (EC 6.3.2.13), encoded by J175_RS0125200.
- D-Alanyl-D-alanine + ATP + UDP-N-acetylmuramoyl-L-alanyl-D-gamma-glutamyl-meso-2,6-diaminopimelate => ADP + H+ + phosphate + UDP-N-acetylmuramoyl-L-alanyl-D-glutamyl-meso-2,6-diaminopimeloyl-D-alanyl-D-alanine in the cytoplasm. UDP-N-acetylmuramoyl-L-alanyl-D-glutamyl-meso-2,6-diaminopimeloyl-D-alanyl-D-alanine synthetase (EC 6.3.2.15), no gene assigned.
- Undecaprenyl phosphate + UDP-N-acetylmuramoyl-L-alanyl-D-glutamyl-meso-2,6-diaminopimeloyl-D-alanyl-D-alanine => Undecaprenyl-diphospho-N-acetylmuramoyl-L-alanyl-D-glutamyl-meso-2,6-diaminopimeloyl-D-alanyl-D-alanine + UMP in the cytoplasm. phospho-N-acetylmuramoyl-pentapeptide-transferase (meso-2,6-diaminopimelate) (EC 2.7.8.13), encoded by WP_004204335.1 or J175_RS0125190.
- UDP-N-acetyl-alpha-D-glucosamine(2-) + Undecaprenyl-diphospho-N-acetylmuramoyl-L-alanyl-D-glutamyl-meso-2,6-diaminopimeloyl-D-alanyl-D-alanine => H+ + Undecaprenyl-diphospho-N-acetylmuramoyl-(N-acetylglucosamine)-L-ala-D-glu-meso-2,6-diaminopimeloyl-D-ala-D-ala + UDP in the cytoplasm. UDP-N-acetylglucosamine-N-acetylmuramyl-(pentapeptide)pyrophosphoryl-undecaprenol N-acetylglucosamine transferase (EC 2.4.1.227), encoded by WP_017901186.1 or J175_RS0125175.
- ATP + Ammonium + Undecaprenyl-diphospho-N-acetylmuramoyl-(N-acetylglucosamine)-L-ala-D-glu-meso-2,6-diaminopimeloyl-D-ala-D-ala => ADP + H+ + phosphate + Undecaprenyl-diphospho-N-acetylmuramoyl-(N-acetylglucosamine)-L-alanyl-D-glutaminyl-meso-2,6-diaminopimeloyl-D-alanyl-D-alanine in the cytoplasm. glutamine synthetase (uaagmda) (EC 6.3.1.2), encoded by J175_RS0111605.
- Peptidoglycan polymer (n-1 subunits) + H+ + Undecaprenyl-diphospho-N-acetylmuramoyl-(N-acetylglucosamine)-L-ala-D-glu-meso-2,6-diaminopimeloyl-D-ala-D-ala => Peptidoglycan polymer (n subunits) + CO2 + Undecaprenyl diphosphate in the cytoplasm. Peptidoglycan subunit synthesis, encoded by J175_RS0113220 or J175_RS0124820.
- H2O + Undecaprenyl diphosphate => H+ + phosphate + Undecaprenyl phosphate in the cytoplasm. undecaprenyl-diphosphatase (EC 3.6.1.27), encoded by J175_RS0110455 or WP_004205726.1 or WP_004201292.1 or WP_004205255.1.
- UDP-N-acetyl-alpha-D-glucosamine(2-) + Undecaprenyl phosphate => UMP + Undecaprenyl diphospho N-acetyl-glucosamine in the cytoplasm. UDP-N-acetylglucosamine:undecaprenylphosphate N-acetylglucosamine -1-phosphate transferase (EC 2.7.8.33), encoded by J175_RS0107350.
- UDP-N-acetylmuramoyl-L-alanyl-gamma-D-glutamyl-L-lysyl-D-alanyl-D-alanine + Undecaprenyl phosphate => Undecaprenyl-diphospho-N-acetylmuramoyl-L-alanyl-gamma-D-glutamyl-L-lysyl-D-alanyl-D-alanine + UMP in the cytoplasm. phospho-N-acetylmuramoyl-pentapeptide-transferase (gamma-glutamate) (EC 2.7.8.13), encoded by WP_004204335.1 or J175_RS0125190.
- Undecaprenyl-diphospho-N-acetylmuramoyl-L-alanyl-gamma-D-glutamyl-L-lysyl-D-alanyl-D-alanine + UDP-N-acetyl-alpha-D-glucosamine(2-) => H+ + Undecaprenyl-diphospho-N-acetylmuramoyl-(N-acetylglucosamine)-L-alanyl-gamma-D-glutamyl-L-lysyl-D-alanyl-D-alanine + UDP in the cytoplasm. UDP-N-acetylglucosamine-N-acetylmuramyl-(pentapeptide)pyrophosphoryl-undecaprenol N-acetylglucosamine transferase (EC 2.4.1.227), encoded by J175_RS0125175 or WP_017901186.1.
- ATP + Ammonium + Undecaprenyl-diphospho-N-acetylmuramoyl-(N-acetylglucosamine)-L-alanyl-gamma-D-glutamyl-L-lysyl-D-alanyl-D-alanine => ADP + H+ + phosphate + Undecaprenyl-diphospho-N-acetylmuramoyl-(N-acetylglucosamine)-L-alanyl-D-isoglutaminyl-L-lysyl-D-alanyl-D-alanine in the cytoplasm. glutamine synthetase (uaaGgla) (EC 6.3.1.2), encoded by J175_RS0111605.
- Farnesyl diphosphate + 8 Isopentenyl diphosphate => 8 Diphosphate + Undecaprenyl diphosphate in the cytoplasm. Undecaprenyl diphosphate synthase (EC 2.5.1.31), encoded by J175_RS0120435.
- 2-Octaprenyl-6-methoxy-1,4-benzoquinone + S-Adenosyl-L-methionine => 2-Octaprenyl-3-methyl-6-methoxy-1,4-benzoquinone + S-Adenosyl-L-homocysteine + H+ in the cytoplasm. URFGTT (EC 2.1.1.-), encoded by 1306950.3.1423_13.peg.

Genes: J175_RS0107350, J175_RS0111000, WP_017899787.1, WP_004204335.1, J175_RS0125190, J175_RS0123535, J175_RS0123530, J175_RS0103450, WP_004150804.1, J175_RS0105490, J175_RS0113155, J175_RS0105175, 1306950.3.1916_5_4.peg, J175_RS0111605, J175_RS0115000, WP_004205257.1, J175_RS0110445, J175_RS0121215, J175_RS0113220, J175_RS0124820, 1306950.3.2481_3.peg, J175_RS0107320, J175_RS0107315, J175_RS0125200, J175_RS0125175, WP_017901186.1, J175_RS0125185, J175_RS0125170, WP_004886117.1, WP_004206045.1, J175_RS0128205, WP_017901455.1, J175_RS0110455, WP_004205726.1, WP_004201292.1, WP_004205255.1, J175_RS0120435, 1306950.3.1423_13.peg